SRR9275479.asm1 (Gibbons-Lab/2021_microbiome_course_data): Glycine, serine and threonine metabolism
Organism: an organism or community that the file does not name
6 reactions and 6 genes.
The model file names no subsystems; reactions are grouped by the subsystem or pathway that their identifiers have in BiGG, VMH, KEGG or MetaCyc, so a group may be only a fragment of its pathway.

- Choline + NADP+ -> Betaine aldehyde + H+ + NADPH in the cytosol. CHOLD3, encoded by k141_28_229 or k141_28_312.
- Glycine + H+ + Lipoylprotein S2X -> S Aminomethyldihydrolipoylprotein CH6NS2X + CO2 in the cytosol. Glycine-cleavage complex (EC 1.4.4.2), encoded by k141_6_10.
- 2-Oxobutanoate + CoA + NAD+ -> CO2 + NADH + Propanoyl-CoA in the cytosol. 2-Oxobutanoate dehydrogenase, cytosolic, encoded by k141_32_187.
- L-Serine -> 2-aminoprop-2-enoate + H2O + H+ in the cytosol. SERDA, encoded by k141_5_34.
- 2-aminoprop-2-enoate + H2O + H+ -> Ammonium + Pyruvate in the cytosol. APDH, no gene assigned.
- L-Serine -> H+ + Ammonia + Pyruvate in the cytosol. L-serine ammonia-lyase (EC 4.3.1.15, 4.3.1.17, 4.3.1.19), encoded by k141_18_2.

Genes: k141_28_229, k141_28_312, k141_6_10, k141_32_187, k141_5_34, k141_18_2